A KEGG organism pathway
Organism: Caballeronia insecticola (Prokaryotes > Bacteria > Betaproteobacteria > Caballeronia) (part 1 of 3)
The steps and any description are KEGG's general ones. This genome's genes are matched to them by orthology.

Reaction sequence 1
1) Pyruvate <=> (S)-2-Acetolactate. (S)-2-Acetolactate + CO2 <=> 2 Pyruvate (R00226, EC 2.2.1.6). Catalysed by acetolactate synthase I/II/III large subunit: BRPE64_ACDS18370, BRPE64_ACDS27470, BRPE64_CCDS00990, BRPE64_CCDS04310, BRPE64_DCDS08950, BRPE64_ECDS01140; acetolactate synthase I/III small subunit: BRPE64_ACDS18360.
2) (S)-2-Acetolactate <=> 3-Hydroxy-3-methyl-2-oxobutanoic acid (R05071, EC 1.1.1.86). Catalysed by ketol-acid reductoisomerase: ilvC (BRPE64_ACDS18350).
3) 3-Hydroxy-3-methyl-2-oxobutanoic acid <=> (R)-2,3-Dihydroxy-3-methylbutanoate. (R)-2,3-Dihydroxy-3-methylbutanoate + NADP+ <=> 3-Hydroxy-3-methyl-2-oxobutanoic acid + NADPH + H+ (R04440, EC 1.1.1.86). Catalysed by ketol-acid reductoisomerase: ilvC.
- Alternative to steps 2-3: (S)-2-Acetolactate => (R)-2,3-Dihydroxy-3-methylbutanoate. (R)-2,3-Dihydroxy-3-methylbutanoate + NADP+ <=> (S)-2-Acetolactate + NADPH + H+ (R04439, EC 1.1.1.86). Catalysed by ketol-acid reductoisomerase: ilvC.
4) (R)-2,3-Dihydroxy-3-methylbutanoate <=> 3-Methyl-2-oxobutanoic acid. (R)-2,3-Dihydroxy-3-methylbutanoate <=> 3-Methyl-2-oxobutanoic acid + H2O (R04441, EC 4.2.1.9). Catalysed by dihydroxy-acid dehydratase: BRPE64_ACDS06400, BRPE64_BCDS11130.
5) 3-Methyl-2-oxobutanoic acid <=> L-Valine. L-Valine + 2-Oxoglutarate <=> 3-Methyl-2-oxobutanoic acid + L-Glutamate (R01214, EC 2.6.1.42). Catalysed by branched-chain amino acid aminotransferase: ilvE (BRPE64_ACDS04870).
6) New starting compound: 2-Oxobutanoate <=> (S)-2-Aceto-2-hydroxybutanoate. Pyruvate + 2-Oxobutanoate <=> (S)-2-Aceto-2-hydroxybutanoate + CO2 (R08648, EC 2.2.1.6). Catalysed by acetolactate synthase I/II/III large subunit: BRPE64_ACDS18370, BRPE64_ACDS27470, BRPE64_CCDS00990, BRPE64_CCDS04310, BRPE64_DCDS08950, BRPE64_ECDS01140; acetolactate synthase I/III small subunit: BRPE64_ACDS18360.
7) (S)-2-Aceto-2-hydroxybutanoate <=> (R)-3-Hydroxy-3-methyl-2-oxopentanoate (R05069, EC 1.1.1.86). Catalysed by ketol-acid reductoisomerase: ilvC.
8) (R)-3-Hydroxy-3-methyl-2-oxopentanoate <=> (R)-2,3-Dihydroxy-3-methylpentanoate. (R)-2,3-Dihydroxy-3-methylpentanoate + NADP+ <=> (R)-3-Hydroxy-3-methyl-2-oxopentanoate + NADPH + H+ (R05068, EC 1.1.1.86). Catalysed by ketol-acid reductoisomerase: ilvC.
9) (R)-2,3-Dihydroxy-3-methylpentanoate <=> (S)-3-Methyl-2-oxopentanoic acid. (R)-2,3-Dihydroxy-3-methylpentanoate <=> (S)-3-Methyl-2-oxopentanoic acid + H2O (R05070, EC 4.2.1.9). Catalysed by dihydroxy-acid dehydratase: BRPE64_ACDS06400, BRPE64_BCDS11130.
10) (S)-3-Methyl-2-oxopentanoic acid <=> L-Isoleucine. L-Isoleucine + 2-Oxoglutarate <=> (S)-3-Methyl-2-oxopentanoic acid + L-Glutamate (R02199, EC 2.6.1.42). Catalysed by branched-chain amino acid aminotransferase: ilvE.

Reaction sequence 2
1) 5-Phospho-alpha-D-ribose 1-diphosphate <=> 1-(5-Phospho-D-ribosyl)-ATP. 1-(5-Phospho-D-ribosyl)-ATP + Diphosphate <=> ATP + 5-Phospho-alpha-D-ribose 1-diphosphate (R01071, EC 2.4.2.17). Catalysed by ATP phosphoribosyltransferase: hisG (BRPE64_ACDS25080); ATP phosphoribosyltransferase regulatory subunit: BRPE64_ACDS15780.
2) 1-(5-Phospho-D-ribosyl)-ATP <=> Phosphoribosyl-AMP. 1-(5-Phospho-D-ribosyl)-ATP + H2O <=> Phosphoribosyl-AMP + Diphosphate (R04035, EC 3.6.1.31). Catalysed by phosphoribosyl-ATP pyrophosphohydrolase: BRPE64_ACDS24990.
3) Phosphoribosyl-AMP <=> 5-(5-Phospho-D-ribosylaminoformimino)-1-(5-phosphoribosyl)-imidazole-4-carboxamide. Phosphoribosyl-AMP + H2O <=> 5-(5-Phospho-D-ribosylaminoformimino)-1-(5-phosphoribosyl)-imidazole-4-carboxamide (R04037, EC 3.5.4.19). Catalysed by phosphoribosyl-AMP cyclohydrolase: hisI (BRPE64_ACDS25000).
4) 5-(5-Phospho-D-ribosylaminoformimino)-1-(5-phosphoribosyl)-imidazole-4-carboxamide <=> N-(5'-Phospho-D-1'-ribulosylformimino)-5-amino-1-(5''-phospho-D-ribosyl)-4-imidazolecarboxamide (R04640, EC 5.3.1.16). Catalysed by phosphoribosylformimino-5-aminoimidazole carboxamide ribotide isomerase: hisA (BRPE64_ACDS25020), BRPE64_BCDS01330.
5) N-(5'-Phospho-D-1'-ribulosylformimino)-5-amino-1-(5''-phospho-D-ribosyl)-4-imidazolecarboxamide <=> D-erythro-1-(Imidazol-4-yl)glycerol 3-phosphate. N-(5'-Phospho-D-1'-ribulosylformimino)-5-amino-1-(5''-phospho-D-ribosyl)-4-imidazolecarboxamide + L-Glutamine <=> D-erythro-1-(Imidazol-4-yl)glycerol 3-phosphate + 1-(5'-Phosphoribosyl)-5-amino-4-imidazolecarboxamide + L-Glutamate (R04558, EC 4.3.2.10). Catalysed by imidazole glycerol-phosphate synthase subunit HisF: hisF (BRPE64_ACDS25010); imidazole glycerol-phosphate synthase subunit HisH: hisH (BRPE64_ACDS25030).
6) D-erythro-1-(Imidazol-4-yl)glycerol 3-phosphate <=> 3-(Imidazol-4-yl)-2-oxopropyl phosphate. D-erythro-1-(Imidazol-4-yl)glycerol 3-phosphate <=> 3-(Imidazol-4-yl)-2-oxopropyl phosphate + H2O (R03457, EC 4.2.1.19). Catalysed by imidazoleglycerol-phosphate dehydratase: hisB (BRPE64_ACDS25050).
7) 3-(Imidazol-4-yl)-2-oxopropyl phosphate <=> L-Histidinol phosphate. L-Histidinol phosphate + 2-Oxoglutarate <=> 3-(Imidazol-4-yl)-2-oxopropyl phosphate + L-Glutamate (R03243, EC 2.6.1.9). Catalysed by histidinol-phosphate aminotransferase: BRPE64_ACDS02390, BRPE64_ACDS25060.
8) L-Histidinol phosphate <=> L-Histidinol. L-Histidinol phosphate + H2O <=> L-Histidinol + Orthophosphate (R03013, EC 3.1.3.15). Catalysed by histidinol-phosphatase: BRPE64_ACDS04480.
9) L-Histidinol <=> L-Histidinal. L-Histidinol + NAD+ <=> L-Histidinal + NADH + H+ (R03012, EC 1.1.1.23). Catalysed by histidinol dehydrogenase: BRPE64_ACDS25070.
10) L-Histidinal <=> L-Histidine. L-Histidinal + H2O + NAD+ <=> L-Histidine + NADH + H+ (R01163, EC 1.1.1.23). Catalysed by histidinol dehydrogenase: BRPE64_ACDS25070.

Reaction sequence 3
1) L-Glutamate <=> L-Glutamyl-tRNA(Glu). tRNA(Glu) + L-Glutamate + ATP <=> L-Glutamyl-tRNA(Glu) + Diphosphate + AMP (R05578, EC 6.1.1.17). Catalysed by glutamyl-tRNA synthetase: gltX (BRPE64_ACDS16910).
2) L-Glutamyl-tRNA(Glu) <=> (S)-4-Amino-5-oxopentanoate. L-Glutamyl-tRNA(Glu) + NADPH + H+ <=> (S)-4-Amino-5-oxopentanoate + tRNA(Glu) + NADP+ (R04109, EC 1.2.1.70). Catalysed by glutamyl-tRNA reductase: hemA (BRPE64_ACDS24660).
3) (S)-4-Amino-5-oxopentanoate <=> 5-Aminolevulinate. 5-Aminolevulinate <=> (S)-4-Amino-5-oxopentanoate (R02272, EC 5.4.3.8). Catalysed by glutamate-1-semialdehyde 2,1-aminomutase: hemL (BRPE64_ACDS08050).
4) 5-Aminolevulinate <=> Porphobilinogen. 2 5-Aminolevulinate <=> Porphobilinogen + 2 H2O (R00036, EC 4.2.1.24). Catalysed by porphobilinogen synthase: hemB (BRPE64_ACDS25550).
5) Porphobilinogen <=> Hydroxymethylbilane. 4 Porphobilinogen + H2O <=> Hydroxymethylbilane + 4 Ammonia (R00084, EC 2.5.1.61). Catalysed by hydroxymethylbilane synthase: hemC (BRPE64_ACDS06850).
6) Hydroxymethylbilane <=> Uroporphyrinogen III. Hydroxymethylbilane <=> Uroporphyrinogen III + H2O (R03165, EC 4.2.1.75). Catalysed by uroporphyrinogen III methyltransferase / synthase: BRPE64_ACDS06860.
7) Uroporphyrinogen III <=> Coproporphyrinogen III. Uroporphyrinogen III <=> Coproporphyrinogen III + 4 CO2 (R03197, EC 4.1.1.37). Catalysed by uroporphyrinogen decarboxylase: hemE (BRPE64_ACDS27540).
8) Coproporphyrinogen III <=> Protoporphyrinogen IX. Coproporphyrinogen III + Oxygen <=> Protoporphyrinogen IX + 2 CO2 + 2 H2O (R03220, EC 1.3.3.3). Catalysed by coproporphyrinogen III oxidase: hemF (BRPE64_ACDS09360). Alternatively: Coproporphyrinogen III + 2 S-Adenosyl-L-methionine <=> Protoporphyrinogen IX + 2 CO2 + 2 L-Methionine + 2 5'-Deoxyadenosine (R06895, EC 1.3.98.3). Catalysed by oxygen-independent coproporphyrinogen III oxidase: BRPE64_ACDS07850.
9) Protoporphyrinogen IX => Protoporphyrin. Protoporphyrinogen IX + 3 Acceptor <=> Protoporphyrin + 3 Reduced acceptor (R12605, EC 1.3.99.-). Catalysed by protoporphyrinogen IX oxidase: BRPE64_ACDS23170.
10) Protoporphyrin <=> Heme. Protoporphyrin + Fe2+ <=> Heme + 2 H+ (R00310, EC 4.98.1.1). Catalysed by protoporphyrin/coproporphyrin ferrochelatase: hemH (BRPE64_ACDS03990).

Reaction sequence 4
1) Chorismate <=> 4-Hydroxybenzoate. 4-Hydroxybenzoate + Pyruvate <=> Chorismate (R01302, EC 4.1.3.40). Catalysed by chorismate lyase: ubiC (BRPE64_ACDS08870); chorismate lyase / 3-hydroxybenzoate synthase: BRPE64_CCDS07270.
2) 4-Hydroxybenzoate + all-trans-Polyprenyl diphosphate <=> 4-Hydroxy-3-polyprenylbenzoate. all-trans-Polyprenyl diphosphate + 4-Hydroxybenzoate <=> 4-Hydroxy-3-polyprenylbenzoate + Diphosphate (R05000, EC 2.5.1.39). Catalysed by 4-hydroxybenzoate polyprenyltransferase: ubiA (BRPE64_ACDS03800).
3) 4-Hydroxy-3-polyprenylbenzoate <=> 2-Polyprenylphenol. 2-Polyprenylphenol + CO2 <=> 4-Hydroxy-3-polyprenylbenzoate (R04985, EC 4.1.1.98). Catalysed by 4-hydroxy-3-polyprenylbenzoate decarboxylase: BRPE64_ACDS07970; flavin prenyltransferase: BRPE64_ACDS24700, BRPE64_CCDS07070.
4) 2-Polyprenylphenol <=> 2-Polyprenyl-6-hydroxyphenol. 2-Polyprenylphenol + NADPH + H+ + Oxygen <=> 2-Polyprenyl-6-hydroxyphenol + NADP+ + H2O (R08768, EC 1.14.13.240). Catalysed by 2-polyprenylphenol 6-hydroxylase: BRPE64_ACDS24530.
5) 2-Polyprenyl-6-hydroxyphenol <=> 2-Polyprenyl-6-methoxyphenol. 2-Polyprenyl-6-hydroxyphenol + S-Adenosyl-L-methionine <=> 2-Polyprenyl-6-methoxyphenol + S-Adenosyl-L-homocysteine (R08769, EC 2.1.1.222). Catalysed by 2-polyprenyl-6-hydroxyphenyl methylase / 3-demethylubiquinone-9 3-methyltransferase: ubiG (BRPE64_ACDS20760).
6) 2-Polyprenyl-6-methoxyphenol <=> 2-Methoxy-6-all-trans-polyprenyl-1,4-benzoquinol. 2-Polyprenyl-6-methoxyphenol + Oxygen <=> 2-Methoxy-6-all-trans-polyprenyl-1,4-benzoquinol + H2O (R12658, EC 1.14.13.-). Catalysed by 2-octaprenyl-6-methoxyphenol hydroxylase: ubiH (BRPE64_ACDS03490).
7) 2-Methoxy-6-all-trans-polyprenyl-1,4-benzoquinol <=> 5-Methoxy-2-methyl-3-(all-trans-polyprenyl)benzene-1,4-diol. S-Adenosyl-L-methionine + 2-Methoxy-6-all-trans-polyprenyl-1,4-benzoquinol <=> S-Adenosyl-L-homocysteine + 5-Methoxy-2-methyl-3-(all-trans-polyprenyl)benzene-1,4-diol (R09737, EC 2.1.1.201). Catalysed by demethylmenaquinone methyltransferase / 2-methoxy-6-polyprenyl-1,4-benzoquinol methylase: BRPE64_ACDS02950, BRPE64_DCDS07470.
8) 5-Methoxy-2-methyl-3-(all-trans-polyprenyl)benzene-1,4-diol <=> 3-Demethylubiquinol. 5-Methoxy-2-methyl-3-(all-trans-polyprenyl)benzene-1,4-diol + Reduced acceptor + Oxygen <=> 3-Demethylubiquinol + Acceptor + H2O (R12067, EC 1.14.99.60). Catalysed by 3-demethoxyubiquinol 3-hydroxylase: BRPE64_ACDS24270.
9) 3-Demethylubiquinol <=> Ubiquinol. S-Adenosyl-L-methionine + 3-Demethylubiquinol <=> S-Adenosyl-L-homocysteine + Ubiquinol (R12657, EC 2.1.1.64). Catalysed by 2-polyprenyl-6-hydroxyphenyl methylase / 3-demethylubiquinone-9 3-methyltransferase: ubiG.

Reaction sequence 5
1) Phosphoenolpyruvate + D-Erythrose 4-phosphate <=> 2-Dehydro-3-deoxy-D-arabino-heptonate 7-phosphate. Phosphoenolpyruvate + D-Erythrose 4-phosphate + H2O <=> 2-Dehydro-3-deoxy-D-arabino-heptonate 7-phosphate + Orthophosphate (R01826, EC 2.5.1.54). Catalysed by 3-deoxy-7-phosphoheptulonate synthase: aroG (BRPE64_ACDS03910), BRPE64_DCDS02740.
2) 2-Dehydro-3-deoxy-D-arabino-heptonate 7-phosphate <=> 3-Dehydroquinate. 2-Dehydro-3-deoxy-D-arabino-heptonate 7-phosphate <=> 3-Dehydroquinate + Orthophosphate (R03083, EC 4.2.3.4). Catalysed by 3-dehydroquinate synthase: aroB (BRPE64_ACDS25370).
3) 3-Dehydroquinate <=> 3-Dehydroshikimate. 3-Dehydroquinate <=> 3-Dehydroshikimate + H2O (R03084, EC 4.2.1.10). Catalysed by 3-dehydroquinate dehydratase II: BRPE64_DCDS01290, BRPE64_DCDS01450.
4) 3-Dehydroshikimate <=> Shikimate. Shikimate + NADP+ <=> 3-Dehydroshikimate + NADPH + H+ (R02413, EC 1.1.1.25). Catalysed by shikimate dehydrogenase: aroE (BRPE64_ACDS23600), BRPE64_ECDS01180.
5) Shikimate <=> Shikimate 3-phosphate. ATP + Shikimate <=> ADP + Shikimate 3-phosphate (R02412, EC 2.7.1.71). Catalysed by shikimate kinase: aroK (BRPE64_ACDS25380).
6) Shikimate 3-phosphate <=> 5-O-(1-Carboxyvinyl)-3-phosphoshikimate. Phosphoenolpyruvate + Shikimate 3-phosphate <=> Orthophosphate + 5-O-(1-Carboxyvinyl)-3-phosphoshikimate (R03460, EC 2.5.1.19). Catalysed by 3-phosphoshikimate 1-carboxyvinyltransferase: aroA (BRPE64_ACDS20680).
7) 5-O-(1-Carboxyvinyl)-3-phosphoshikimate <=> Chorismate. 5-O-(1-Carboxyvinyl)-3-phosphoshikimate <=> Chorismate + Orthophosphate (R01714, EC 4.2.3.5). Catalysed by chorismate synthase: aroC (BRPE64_ACDS11090).

Reaction sequence 6
1) Chorismate <=> Anthranilate. Chorismate + Ammonia <=> Anthranilate + Pyruvate + H2O (R00985, EC 4.1.3.27). Catalysed by anthranilate synthase component I: trpE (BRPE64_ACDS24440); anthranilate synthase component II: BRPE64_ACDS24450. Alternatively: Chorismate + L-Glutamine <=> Anthranilate + Pyruvate + L-Glutamate (R00986, EC 4.1.3.27). Catalysed by anthranilate synthase component I: trpE; anthranilate synthase component II: BRPE64_ACDS24450.
2) Anthranilate <=> N-(5-Phospho-D-ribosyl)anthranilate. N-(5-Phospho-D-ribosyl)anthranilate + Diphosphate <=> Anthranilate + 5-Phospho-alpha-D-ribose 1-diphosphate (R01073, EC 2.4.2.18). Catalysed by anthranilate phosphoribosyltransferase: trpD (BRPE64_ACDS24460).
3) N-(5-Phospho-D-ribosyl)anthranilate <=> 1-(2-Carboxyphenylamino)-1-deoxy-D-ribulose 5-phosphate (R03509, EC 5.3.1.24). Catalysed by phosphoribosylanthranilate isomerase: BRPE64_BCDS12820.
4) 1-(2-Carboxyphenylamino)-1-deoxy-D-ribulose 5-phosphate <=> Indoleglycerol phosphate. 1-(2-Carboxyphenylamino)-1-deoxy-D-ribulose 5-phosphate <=> Indoleglycerol phosphate + CO2 + H2O (R03508, EC 4.1.1.48). Catalysed by indole-3-glycerol phosphate synthase: trpC (BRPE64_ACDS24470).
5) Indoleglycerol phosphate <=> L-Tryptophan. L-Serine + Indoleglycerol phosphate <=> L-Tryptophan + D-Glyceraldehyde 3-phosphate + H2O (R02722, EC 4.2.1.20). Catalysed by tryptophan synthase alpha chain: trpA (BRPE64_BCDS12790); tryptophan synthase beta chain: trpB (BRPE64_BCDS12810).

Reaction sequence 7
1) Acetyl-CoA + Oxaloacetate <=> Citrate. Citrate + CoA <=> Acetyl-CoA + H2O + Oxaloacetate (R00351, EC 2.3.3.1, 2.3.3.5). Catalysed by citrate synthase: gltA (BRPE64_BCDS12920), BRPE64_DCDS06910; 2-methylcitrate synthase: BRPE64_BCDS03630, BRPE64_BCDS13010.
2) Citrate <=> cis-Aconitate. Citrate <=> cis-Aconitate + H2O (R01325, EC 4.2.1.3). Catalysed by aconitate hydratase A / 2-methylisocitrate dehydratase: acnA (BRPE64_BCDS13040).
3) cis-Aconitate <=> Isocitrate. Isocitrate <=> cis-Aconitate + H2O (R01900, EC 4.2.1.3). Catalysed by aconitate hydratase A / 2-methylisocitrate dehydratase: acnA.
4) Isocitrate <=> Glyoxylate. Isocitrate <=> Succinate + Glyoxylate (R00479, EC 4.1.3.1). Catalysed by isocitrate/methylisocitrate lyase: aceA (BRPE64_ACDS11540), BRPE64_CCDS04860.
5) Acetyl-CoA + Glyoxylate <=> (S)-Malate. (S)-Malate + CoA <=> Acetyl-CoA + H2O + Glyoxylate (R00472, EC 2.3.3.9). Catalysed by malate synthase: aceB (BRPE64_ACDS11500), glcB (BRPE64_DCDS02350).
6) (S)-Malate <=> Oxaloacetate. (S)-Malate + NAD+ <=> Oxaloacetate + NADH + H+ (R00342, EC 1.1.1.37). Catalysed by malate dehydrogenase: mdh (BRPE64_BCDS12990).

Reaction sequence 8
1) L-Aspartate <=> 4-Phospho-L-aspartate. ATP + L-Aspartate <=> ADP + 4-Phospho-L-aspartate (R00480, EC 2.7.2.4). Catalysed by aspartate kinase: BRPE64_ACDS17810.
2) 4-Phospho-L-aspartate <=> L-Aspartate 4-semialdehyde. L-Aspartate 4-semialdehyde + Orthophosphate + NADP+ <=> 4-Phospho-L-aspartate + NADPH + H+ (R02291, EC 1.2.1.11). Catalysed by aspartate-semialdehyde dehydrogenase: asd (BRPE64_BCDS12850).
3) L-Aspartate 4-semialdehyde <=> L-Homoserine. L-Homoserine + NAD+ <=> L-Aspartate 4-semialdehyde + NADH + H+ (R01773, EC 1.1.1.3). Catalysed by homoserine dehydrogenase: BRPE64_ACDS13280. Alternatively: L-Homoserine + NADP+ <=> L-Aspartate 4-semialdehyde + NADPH + H+ (R01775, EC 1.1.1.3). Catalysed by homoserine dehydrogenase: BRPE64_ACDS13280.
4) L-Homoserine <=> O-Phospho-L-homoserine. ATP + L-Homoserine <=> ADP + O-Phospho-L-homoserine (R01771, EC 2.7.1.39). Catalysed by homoserine kinase type II: BRPE64_BCDS12260.
5) O-Phospho-L-homoserine <=> L-Threonine. O-Phospho-L-homoserine + H2O <=> L-Threonine + Orthophosphate (R01466, EC 4.2.3.1). Catalysed by threonine synthase: thrC (BRPE64_ACDS13290).

Reaction sequence 9
1) D-Glucose 1-phosphate <=> ADP-glucose. ATP + D-Glucose 1-phosphate <=> Diphosphate + ADP-glucose (R00948, EC 2.7.7.27). Catalysed by glucose-1-phosphate adenylyltransferase: glgC (BRPE64_BCDS06090).
2) ADP-glucose <=> Amylose. ADP-glucose + Amylose <=> ADP + Amylose (R02421, EC 2.4.1.21). Catalysed by starch synthase: BRPE64_BCDS06080, BRPE64_BCDS12480.
3) Amylose <=> Starch (R02110, EC 2.4.1.18). Catalysed by 1,4-alpha-glucan branching enzyme: glgB (BRPE64_BCDS12510).
4) Starch <=> Maltodextrin. Starch + n H2O <=> (n+1) Maltodextrin (R11261, EC 3.2.1.68). Catalysed by isoamylase: BRPE64_ACDS12500, BRPE64_BCDS12520, BRPE64_CCDS05050.
5) Maltodextrin <=> 1-alpha-D-[(1->4)-alpha-D-Glucosyl](n-1)-alpha-D-glucopyranoside (R01824, EC 5.4.99.15). Catalysed by (1->4)-alpha-D-glucan 1-alpha-D-glucosylmutase: BRPE64_BCDS12550.
6) 1-alpha-D-[(1->4)-alpha-D-Glucosyl](n-1)-alpha-D-glucopyranoside <=> alpha,alpha-Trehalose. 1-alpha-D-[(1->4)-alpha-D-Glucosyl](n-1)-alpha-D-glucopyranoside + H2O <=> alpha,alpha-Trehalose + Maltodextrin (R11256, EC 3.2.1.141). Catalysed by maltooligosyltrehalose trehalohydrolase: BRPE64_BCDS12530.

Reaction sequence 10
1) L-Valine <=> 3-Methyl-2-oxobutanoic acid. Reaction R01214 (ilvE), as in step 5 of reaction sequence 1.
2) 3-Methyl-2-oxobutanoic acid <=> 2-Dehydropantoate. 5,10-Methylenetetrahydrofolate + 3-Methyl-2-oxobutanoic acid + H2O <=> Tetrahydrofolate + 2-Dehydropantoate (R01226, EC 2.1.2.11). Catalysed by 3-methyl-2-oxobutanoate hydroxymethyltransferase: panB (BRPE64_ACDS04440).
3) 2-Dehydropantoate <=> (R)-Pantoate. (R)-Pantoate + NADP+ <=> 2-Dehydropantoate + NADPH + H+ (R02472, EC 1.1.1.169). Catalysed by 2-dehydropantoate 2-reductase: panE (BRPE64_BCDS02430), BRPE64_BCDS04460, BRPE64_BCDS07830, BRPE64_BCDS13290, BRPE64_CCDS03240.
4) New starting compound: L-Aspartate <=> beta-Alanine. L-Aspartate <=> beta-Alanine + CO2 (R00489, EC 4.1.1.11). Catalysed by aspartate 1-decarboxylase: panD (BRPE64_ACDS06600).
5) (R)-Pantoate + beta-Alanine <=> Pantothenate. ATP + (R)-Pantoate + beta-Alanine <=> AMP + Diphosphate + Pantothenate (R02473, EC 6.3.2.1). Catalysed by pantoate--beta-alanine ligase: panC (BRPE64_ACDS06610).

Reaction sequence 11
1) 3-Methyl-2-oxobutanoic acid + Acetyl-CoA <=> alpha-Isopropylmalate. alpha-Isopropylmalate + CoA <=> Acetyl-CoA + 3-Methyl-2-oxobutanoic acid + H2O (R01213, EC 2.3.3.13). Catalysed by 2-isopropylmalate synthase: BRPE64_ACDS02300, BRPE64_ACDS17610.
2) alpha-Isopropylmalate <=> (2R,3S)-3-Isopropylmalate. alpha-Isopropylmalate <=> 2-Isopropylmaleate + H2O (R03968, EC 4.2.1.33). Catalysed by 3-isopropylmalate/(R)-2-methylmalate dehydratase large subunit: BRPE64_BCDS12890, BRPE64_CCDS02890, BRPE64_DCDS07540; 3-isopropylmalate/(R)-2-methylmalate dehydratase small subunit: BRPE64_BCDS12880, BRPE64_CCDS02900, BRPE64_DCDS07530. Then: (2R,3S)-3-Isopropylmalate <=> 2-Isopropylmaleate + H2O (R04001, EC 4.2.1.33). Catalysed by 3-isopropylmalate/(R)-2-methylmalate dehydratase large subunit: BRPE64_BCDS12890, BRPE64_CCDS02890, BRPE64_DCDS07540; 3-isopropylmalate/(R)-2-methylmalate dehydratase small subunit: BRPE64_BCDS12880, BRPE64_CCDS02900, BRPE64_DCDS07530.
3) (2R,3S)-3-Isopropylmalate => 4-Methyl-2-oxopentanoate. (2R,3S)-3-Isopropylmalate + NAD+ <=> (2S)-2-Isopropyl-3-oxosuccinate + NADH + H+ (R04426, EC 1.1.1.85). Catalysed by 3-isopropylmalate dehydrogenase: BRPE64_BCDS12870, BRPE64_CCDS02910. Then: 4-Methyl-2-oxopentanoate + CO2 <=> (2S)-2-Isopropyl-3-oxosuccinate (R01652). Non-enzymatic.

Reaction sequence 12
1) D-Glucose 1-phosphate <=> dTDP-glucose. dTTP + D-Glucose 1-phosphate <=> Diphosphate + dTDP-glucose (R02328, EC 2.7.7.24). Catalysed by glucose-1-phosphate thymidylyltransferase: rfbA (BRPE64_ACDS22010).
2) dTDP-glucose <=> dTDP-4-oxo-6-deoxy-D-glucose. dTDP-glucose <=> dTDP-4-oxo-6-deoxy-D-glucose + H2O (R06513, EC 4.2.1.46). Catalysed by dTDP-glucose 4,6-dehydratase: rfbB (BRPE64_ACDS22020).
3) dTDP-4-oxo-6-deoxy-D-glucose <=> dTDP-4-dehydro-beta-L-rhamnose (R06514, EC 5.1.3.13). Catalysed by dTDP-4-dehydrorhamnose 3,5-epimerase: rfbC (BRPE64_ACDS22000).
4) dTDP-4-dehydro-beta-L-rhamnose <=> dTDP-L-rhamnose. dTDP-L-rhamnose + NADP+ <=> dTDP-4-dehydro-beta-L-rhamnose + NADPH + H+ (R02777, EC 1.1.1.133). Catalysed by dTDP-4-dehydrorhamnose reductase: BRPE64_ACDS17150, BRPE64_ACDS21990.

Reaction sequence 13
1) Chorismate <=> Prephenate (R01715, EC 5.4.99.5). Catalysed by chorismate mutase: BRPE64_ACDS07630; chorismate mutase / prephenate dehydratase: pheA (BRPE64_ACDS20700).
2) Prephenate <=> Phenylpyruvate. Prephenate <=> Phenylpyruvate + H2O + CO2 (R01373, EC 4.2.1.51, 4.2.1.91). Catalysed by cyclohexadienyl dehydratase: BRPE64_ACDS27550; chorismate mutase / prephenate dehydratase: pheA.
3) Phenylpyruvate <=> L-Phenylalanine. L-Phenylalanine + 2-Oxoglutarate <=> Phenylpyruvate + L-Glutamate (R00694, EC 2.6.1.57, 2.6.1.9). Catalysed by histidinol-phosphate aminotransferase: BRPE64_ACDS02390, BRPE64_ACDS25060; aromatic-amino-acid transaminase: BRPE64_ACDS10320, tyrB (BRPE64_DCDS01490).

Reaction sequence 14
1) L-Serine <=> O-Acetyl-L-serine. L-Serine + Acetyl-CoA <=> O-Acetyl-L-serine + CoA (R00586, EC 2.3.1.30). Catalysed by serine O-acetyltransferase: BRPE64_ACDS09860, cysE (BRPE64_ACDS17910), BRPE64_BCDS10720.
2) O-Acetyl-L-serine + Hydrogen sulfide <=> L-Cysteine. O-Acetyl-L-serine + Hydrogen sulfide <=> L-Cysteine + Acetate (R00897, EC 2.5.1.47). Catalysed by cysteine synthase: BRPE64_CCDS07810.

Reaction sequence 15 (genes listed for only part of it)
1) D-Ribulose 1,5-bisphosphate <=> 2-Phosphoglycolate + 3-Phospho-D-glycerate. D-Ribulose 1,5-bisphosphate + Oxygen <=> 3-Phospho-D-glycerate + 2-Phosphoglycolate (R03140, EC 4.1.1.39). Catalysed by ribulose-bisphosphate carboxylase large chain: BRPE64_BCDS01400; ribulose-bisphosphate carboxylase small chain: BRPE64_BCDS01410.
2) 2-Phosphoglycolate <=> Glycolate. 2-Phosphoglycolate + H2O <=> Glycolate + Orthophosphate (R01334, EC 3.1.3.18). Catalysed by phosphoglycolate phosphatase: BRPE64_ACDS19880, BRPE64_ACDS24420.
3) Glycolate + Oxygen <=> Glyoxylate + Hydrogen peroxide (R00475, EC 1.1.3.15). Catalysed by glycolate dehydrogenase FAD-linked subunit: BRPE64_ACDS03860, BRPE64_DCDS08320; glycolate dehydrogenase FAD-binding subunit: BRPE64_ACDS03850, BRPE64_DCDS08330; glycolate dehydrogenase iron-sulfur subunit: BRPE64_ACDS03840, BRPE64_DCDS08340.
4) Hydrogen peroxide <=> Oxygen. 2 Hydrogen peroxide <=> Oxygen + 2 H2O (R00009, EC 1.11.1.6). Catalysed by catalase: BRPE64_ACDS03770, katE (BRPE64_BCDS03230), BRPE64_CCDS00610.
5) From the product of step 3: Glyoxylate + L-Glutamate <=> 2-Oxoglutarate + Glycine. Glycine + 2-Oxoglutarate <=> Glyoxylate + L-Glutamate (R00372, EC 2.6.1.44, 2.6.1.-). Catalysed by alanine-glyoxylate transaminase / serine-glyoxylate transaminase / serine-pyruvate transaminase: BRPE64_DCDS04010; 2-aminoadipate transaminase: BRPE64_ACDS08750.
- Alternative to step 5: Glyoxylate => Glycine. L-Alanine + Glyoxylate <=> Pyruvate + Glycine (R00369, EC 2.6.1.44, 2.6.1.-). Catalysed by alanine-glyoxylate transaminase / serine-glyoxylate transaminase / serine-pyruvate transaminase: BRPE64_DCDS04010; 2-aminoadipate transaminase: BRPE64_ACDS08750.
6) Glycine <=> L-Serine. 5,10-Methylenetetrahydrofolate + Glycine + H2O <=> Tetrahydrofolate + L-Serine (R00945, EC 2.1.2.1). Catalysed by glycine hydroxymethyltransferase: BRPE64_ACDS22900, BRPE64_BCDS13820.
7) L-Serine + Glyoxylate <=> Hydroxypyruvate + Glycine (R00588, EC 2.6.1.45). Catalysed by alanine-glyoxylate transaminase / serine-glyoxylate transaminase / serine-pyruvate transaminase: BRPE64_DCDS04010.
8) Hydroxypyruvate <=> D-Glycerate. D-Glycerate + NAD+ <=> Hydroxypyruvate + NADH + H+ (R01388, EC 1.1.1.29, 1.1.1.81). Catalysed by glycerate dehydrogenase: BRPE64_CCDS04510; glyoxylate/hydroxypyruvate/2-ketogluconate reductase: BRPE64_ACDS15250, BRPE64_ACDS19980; glyoxylate/hydroxypyruvate reductase: BRPE64_ACDS00870, BRPE64_CCDS06270. Alternatively: D-Glycerate + NADP+ <=> Hydroxypyruvate + NADPH + H+ (R01392, EC 1.1.1.79, 1.1.1.81). Catalysed by glyoxylate/hydroxypyruvate/2-ketogluconate reductase: BRPE64_ACDS15250, BRPE64_ACDS19980; glyoxylate/hydroxypyruvate reductase: BRPE64_ACDS00870, BRPE64_CCDS06270.
9) D-Glycerate <=> 3-Phospho-D-glycerate. Reaction R01514. No gene is listed for this step.
10) From the product of step 7: Glycine <=> Ammonia. Glycine + Tetrahydrofolate + NAD+ <=> 5,10-Methylenetetrahydrofolate + Ammonia + CO2 + NADH + H+ (R01221, EC 1.4.1.27). Catalysed by glycine cleavage system P protein (glycine dehydrogenase): gcvP (BRPE64_ACDS27340); dihydrolipoyl dehydrogenase: BRPE64_ACDS10230, BRPE64_ACDS16640, BRPE64_BCDS01880, BRPE64_BCDS06060, BRPE64_DCDS12120, BRPE64_ECDS00190; glycine cleavage system T protein (aminomethyltransferase): gcvT (BRPE64_ACDS27360); glycine cleavage system H protein: gcvH (BRPE64_ACDS27350).

Reaction sequence 16 (genes listed for only part of it)
1) GTP <=> 2,5-Diamino-6-(5-phospho-D-ribosylamino)pyrimidin-4(3H)-one. GTP + 4 H2O <=> Formate + 2,5-Diamino-6-(5-phospho-D-ribosylamino)pyrimidin-4(3H)-one + 2 Orthophosphate (R00425, EC 3.5.4.25). Catalysed by GTP cyclohydrolase II: ribA (BRPE64_BCDS10060); 3,4-dihydroxy 2-butanone 4-phosphate synthase / GTP cyclohydrolase II: BRPE64_ACDS08020.
2) 2,5-Diamino-6-(5-phospho-D-ribosylamino)pyrimidin-4(3H)-one <=> 5-Amino-6-(5'-phosphoribosylamino)uracil. 2,5-Diamino-6-(5-phospho-D-ribosylamino)pyrimidin-4(3H)-one + H2O <=> 5-Amino-6-(5'-phosphoribosylamino)uracil + Ammonia (R03459, EC 3.5.4.26). Catalysed by diaminohydroxyphosphoribosylaminopyrimidine deaminase / 5-amino-6-(5-phosphoribosylamino)uracil reductase: ribD (BRPE64_ACDS08040).
3) 5-Amino-6-(5'-phosphoribosylamino)uracil <=> 5-Amino-6-(5'-phospho-D-ribitylamino)uracil. 5-Amino-6-(5'-phospho-D-ribitylamino)uracil + NADP+ <=> 5-Amino-6-(5'-phosphoribosylamino)uracil + NADPH + H+ (R03458, EC 1.1.1.193). Catalysed by diaminohydroxyphosphoribosylaminopyrimidine deaminase / 5-amino-6-(5-phosphoribosylamino)uracil reductase: ribD.
4) 5-Amino-6-(5'-phospho-D-ribitylamino)uracil <=> 5-Amino-6-(1-D-ribitylamino)uracil. Reaction R07280. No gene is listed for this step.
5) New starting compound: D-Ribulose 5-phosphate <=> L-3,4-Dihydroxybutan-2-one 4-phosphate. D-Ribulose 5-phosphate <=> L-3,4-Dihydroxybutan-2-one 4-phosphate + Formate (R07281, EC 4.1.99.12). Catalysed by 3,4-dihydroxy 2-butanone 4-phosphate synthase: ribB (BRPE64_ACDS04290); 3,4-dihydroxy 2-butanone 4-phosphate synthase / GTP cyclohydrolase II: BRPE64_ACDS08020.
6) 5-Amino-6-(1-D-ribitylamino)uracil + L-3,4-Dihydroxybutan-2-one 4-phosphate <=> 6,7-Dimethyl-8-(D-ribityl)lumazine. 5-Amino-6-(1-D-ribitylamino)uracil + L-3,4-Dihydroxybutan-2-one 4-phosphate <=> 6,7-Dimethyl-8-(D-ribityl)lumazine + 2 H2O + Orthophosphate (R04457, EC 2.5.1.78). Catalysed by 6,7-dimethyl-8-ribityllumazine synthase: BRPE64_ACDS08010, BRPE64_CCDS02000.
7) 6,7-Dimethyl-8-(D-ribityl)lumazine <=> Riboflavin. 2 6,7-Dimethyl-8-(D-ribityl)lumazine <=> Riboflavin + 5-Amino-6-(1-D-ribitylamino)uracil (R00066, EC 2.5.1.9). Catalysed by riboflavin synthase: BRPE64_ACDS08030.
8) Riboflavin <=> FMN. ATP + Riboflavin <=> ADP + FMN (R00549, EC 2.7.1.26). Catalysed by riboflavin kinase / FMN adenylyltransferase: ribF (BRPE64_ACDS05800).
9) FMN <=> FAD. ATP + FMN <=> Diphosphate + FAD (R00161, EC 2.7.7.2). Catalysed by riboflavin kinase / FMN adenylyltransferase: ribF.

Reaction sequence 17
1) D-Glyceraldehyde 3-phosphate + Pyruvate <=> 1-Deoxy-D-xylulose 5-phosphate. Pyruvate + D-Glyceraldehyde 3-phosphate <=> 1-Deoxy-D-xylulose 5-phosphate + CO2 (R05636, EC 2.2.1.7). Catalysed by 1-deoxy-D-xylulose-5-phosphate synthase: dxs (BRPE64_BCDS12130).
2) 1-Deoxy-D-xylulose 5-phosphate <=> 2-C-Methyl-D-erythritol 4-phosphate. 2-C-Methyl-D-erythritol 4-phosphate + NADP+ <=> 1-Deoxy-D-xylulose 5-phosphate + NADPH + H+ (R05688, EC 1.1.1.267). Catalysed by 1-deoxy-D-xylulose-5-phosphate reductoisomerase: dxr (BRPE64_ACDS11950).

This pathway is Biosynthesis of secondary metabolites - Caballeronia insecticola.
KEGG pathway buo01110
Class: Pathway map
